Biosynthesis of secondary metabolites - Leucoraja erinaceus (little skate) (part 1 of 2)
KEGG pathway leri01110
Organism: Leucoraja erinaceus (little skate) (Eukaryotes > Animals > other Vertebrates > Cartilaginous fishes)
Derived from the reference map by orthology, which does not show that the pathway is active here.
Class: Pathway map

Heme biosynthesis, animals and fungi, glycine => heme (module M00868, complete in this genome)
1) Glycine <=> 5-Aminolevulinate. Succinyl-CoA + Glycine <=> 5-Aminolevulinate + CoA + CO2 (R00830, EC 2.3.1.37). Catalysed by 5-aminolevulinate synthase: alas1 (129704859), 129715109.
2) 5-Aminolevulinate <=> Porphobilinogen. 2 5-Aminolevulinate <=> Porphobilinogen + 2 H2O (R00036, EC 4.2.1.24). Catalysed by porphobilinogen synthase: alad (129712179).
3) Porphobilinogen <=> Hydroxymethylbilane. 4 Porphobilinogen + H2O <=> Hydroxymethylbilane + 4 Ammonia (R00084, EC 2.5.1.61). Catalysed by hydroxymethylbilane synthase: hmbsb (129712366).
4) Hydroxymethylbilane <=> Uroporphyrinogen III. Hydroxymethylbilane <=> Uroporphyrinogen III + H2O (R03165, EC 4.2.1.75). Catalysed by uroporphyrinogen-III synthase: uros (129703969).
5) Uroporphyrinogen III <=> Coproporphyrinogen III. Uroporphyrinogen III <=> Coproporphyrinogen III + 4 CO2 (R03197, EC 4.1.1.37). Catalysed by uroporphyrinogen decarboxylase: urod (129700866).
6) Coproporphyrinogen III <=> Protoporphyrinogen IX. Coproporphyrinogen III + Oxygen <=> Protoporphyrinogen IX + 2 CO2 + 2 H2O (R03220, EC 1.3.3.3). Catalysed by coproporphyrinogen III oxidase: cpox (129702951).
7) Protoporphyrinogen IX <=> Protoporphyrin. Protoporphyrinogen IX + 3 Oxygen <=> Protoporphyrin + 3 Hydrogen peroxide (R03222, EC 1.3.3.4). Catalysed by protoporphyrinogen/coproporphyrinogen III oxidase: ppox (129708718).
8) Protoporphyrin <=> Heme. Protoporphyrin + Fe2+ <=> Heme + 2 H+ (R00310, EC 4.98.1.1). Catalysed by protoporphyrin/coproporphyrin ferrochelatase: fech (129714780).

Ergocalciferol biosynthesis, FPP => ergosterol/ergocalciferol (module M00102, partly present)
1) trans,trans-Farnesyl diphosphate <=> Presqualene diphosphate. 2 trans,trans-Farnesyl diphosphate <=> Diphosphate + Presqualene diphosphate (R00702, EC 2.5.1.21). Catalysed by farnesyl-diphosphate farnesyltransferase: fdft1 (129699835).
2) Presqualene diphosphate <=> Squalene. Presqualene diphosphate + NADPH + H+ <=> Diphosphate + Squalene + NADP+ (R02872, EC 2.5.1.21). Catalysed by farnesyl-diphosphate farnesyltransferase: fdft1.
3) Squalene <=> (S)-2,3-Epoxysqualene. Squalene + Oxygen + [Reduced NADPH---hemoprotein reductase] <=> (S)-2,3-Epoxysqualene + [Oxidized NADPH---hemoprotein reductase] + H2O (R02874, EC 1.14.14.17). Catalysed by squalene monooxygenase: sqlea (129696697).
4) (S)-2,3-Epoxysqualene <=> Lanosterol (R03199, EC 5.4.99.7). Catalysed by lanosterol synthase: lss (129698860).
5) Lanosterol <=> 4,4-Dimethyl-5alpha-cholesta-8,14,24-trien-3beta-ol. Lanosterol + 3 [Reduced NADPH---hemoprotein reductase] + 3 Oxygen <=> 4,4-Dimethyl-5alpha-cholesta-8,14,24-trien-3beta-ol + Formate + 3 [Oxidized NADPH---hemoprotein reductase] + 4 H2O (R05640, EC 1.14.14.154). Catalysed by sterol 14alpha-demethylase: cyp51a1 (129709571).
6) 4,4-Dimethyl-5alpha-cholesta-8,14,24-trien-3beta-ol <=> 14-Demethyllanosterol. 14-Demethyllanosterol + NADP+ <=> 4,4-Dimethyl-5alpha-cholesta-8,14,24-trien-3beta-ol + NADPH + H+ (R05639, EC 1.3.1.70). Catalysed by Delta14-sterol reductase (lamin-B receptor): lbr (129697587).
7) 14-Demethyllanosterol <=> 4alpha-Methylzymosterol-4-carboxylate. 14-Demethyllanosterol + 6 Ferrocytochrome b5 + 3 Oxygen + 6 H+ <=> 4alpha-Methylzymosterol-4-carboxylate + 6 Ferricytochrome b5 + 4 H2O (R07509, EC 1.14.18.9). Catalysed by methylsterol monooxygenase: 129701761, 129702910.
8) 4alpha-Methylzymosterol-4-carboxylate <=> 3-Keto-4-methylzymosterol. 4alpha-Methylzymosterol-4-carboxylate + NADP+ <=> 3-Keto-4-methylzymosterol + NADPH + H+ + CO2 (R07494, EC 1.1.1.170). Catalysed by sterol-4alpha-carboxylate 3-dehydrogenase (decarboxylating): nsdhl (129702180).
9) 3-Keto-4-methylzymosterol <=> 4alpha-Methylzymosterol. 3-Keto-4-methylzymosterol + NADPH + H+ <=> 4alpha-Methylzymosterol + NADP+ (R07495, EC 1.1.1.270). Catalysed by 17beta-estradiol 17-dehydrogenase / 3beta-hydroxysteroid 3-dehydrogenase: hsd17b7 (129701205).
10) 4alpha-Methylzymosterol <=> 4alpha-Carboxy-5alpha-cholesta-8,24-dien-3beta-ol. 4alpha-Methylzymosterol + 6 Ferrocytochrome b5 + 3 Oxygen + 6 H+ <=> 4alpha-Carboxy-5alpha-cholesta-8,24-dien-3beta-ol + 6 Ferricytochrome b5 + 4 H2O (R12403, EC 1.14.18.9). Catalysed by methylsterol monooxygenase: 129701761, 129702910.
11) 4alpha-Carboxy-5alpha-cholesta-8,24-dien-3beta-ol <=> Zymosterone. 4alpha-Carboxy-5alpha-cholesta-8,24-dien-3beta-ol + NADP+ <=> Zymosterone + NADPH + H+ + CO2 (R12404, EC 1.1.1.170). Catalysed by sterol-4alpha-carboxylate 3-dehydrogenase (decarboxylating): nsdhl.
12) Zymosterone <=> Zymosterol. Zymosterone + NADPH + H+ <=> Zymosterol + NADP+ (R12405, EC 1.1.1.270). Catalysed by 17beta-estradiol 17-dehydrogenase / 3beta-hydroxysteroid 3-dehydrogenase: hsd17b7.
13) Zymosterol <=> Fecosterol. Reaction R04427. No gene is listed for this step.
14) Fecosterol => Episterol. Reaction R07497. No gene is listed for this step.
15) Episterol <=> 5-Dehydroepisterol. Episterol + 2 Ferrocytochrome b5 + Oxygen + 2 H+ <=> 5-Dehydroepisterol + 2 Ferricytochrome b5 + 2 H2O (R07491, EC 1.14.19.20). Catalysed by Delta7-sterol 5-desaturase: sc5d (129712241).
16) 5-Dehydroepisterol <=> Ergosta-5,7,22,24(28)-tetraen-3beta-ol. Reaction R07506. No gene is listed for this step.
17) Ergosta-5,7,22,24(28)-tetraen-3beta-ol <=> Ergosterol. Reaction R05641. No gene is listed for this step.
18) Ergosterol => Vitamin D2. Ergosterol + hn <=> Vitamin D2 (R03677). Non-enzymatic.

Photorespiration (module M00532, partly present)
1) D-Ribulose 1,5-bisphosphate <=> 2-Phosphoglycolate + 3-Phospho-D-glycerate. Reaction R03140. No gene is listed for this step.
2) 2-Phosphoglycolate <=> Glycolate. 2-Phosphoglycolate + H2O <=> Glycolate + Orthophosphate (R01334, EC 3.1.3.18). Catalysed by phosphoglycolate phosphatase: pgp (129706852).
3) Glycolate + Oxygen <=> Glyoxylate + Hydrogen peroxide (R00475, EC 1.1.3.15). Catalysed by (S)-2-hydroxy-acid oxidase: hao1 (129699286), hao2 (129702515).
4) Hydrogen peroxide <=> Oxygen. 2 Hydrogen peroxide <=> Oxygen + 2 H2O (R00009, EC 1.11.1.6). Catalysed by catalase: cat (129705874).
5) From the product of step 3: Glyoxylate + L-Glutamate <=> 2-Oxoglutarate + Glycine. Glycine + 2-Oxoglutarate <=> Glyoxylate + L-Glutamate (R00372, EC 2.6.1.44). Catalysed by alanine-glyoxylate transaminase / (R)-3-amino-2-methylpropionate-pyruvate transaminase: agxt2 (129715313); alanine-glyoxylate transaminase / serine-glyoxylate transaminase / serine-pyruvate transaminase: agxta (129703527).
- Alternative to step 5: Glyoxylate => Glycine. L-Alanine + Glyoxylate <=> Pyruvate + Glycine (R00369, EC 2.6.1.44). Catalysed by alanine-glyoxylate transaminase / (R)-3-amino-2-methylpropionate-pyruvate transaminase: agxt2; alanine-glyoxylate transaminase / serine-glyoxylate transaminase / serine-pyruvate transaminase: agxta.
6) Glycine <=> L-Serine. 5,10-Methylenetetrahydrofolate + Glycine + H2O <=> Tetrahydrofolate + L-Serine (R00945, EC 2.1.2.1). Catalysed by glycine hydroxymethyltransferase: shmt1 (129706816).
7) L-Serine + Glyoxylate <=> Hydroxypyruvate + Glycine (R00588, EC 2.6.1.45). Catalysed by alanine-glyoxylate transaminase / serine-glyoxylate transaminase / serine-pyruvate transaminase: agxta.
8) Hydroxypyruvate <=> D-Glycerate. D-Glycerate + NAD+ <=> Hydroxypyruvate + NADH + H+ (R01388, EC 1.1.1.81). Catalysed by glyoxylate/hydroxypyruvate reductase: 129695609, 129695610. Alternatively: D-Glycerate + NADP+ <=> Hydroxypyruvate + NADPH + H+ (R01392, EC 1.1.1.79, 1.1.1.81). Catalysed by glyoxylate/hydroxypyruvate reductase: 129695609, 129695610.
9) D-Glycerate <=> 3-Phospho-D-glycerate. Reaction R01514. No gene is listed for this step.
10) From the product of step 7: Glycine <=> Ammonia. Glycine + Tetrahydrofolate + NAD+ <=> 5,10-Methylenetetrahydrofolate + Ammonia + CO2 + NADH + H+ (R01221, EC 1.4.1.27). Catalysed by glycine cleavage system P protein (glycine dehydrogenase): gldc (129695558); dihydrolipoyl dehydrogenase: dldh (129707622); glycine cleavage system T protein (aminomethyltransferase): amt (129704578); glycine cleavage system H protein: 129705391.

C5 isoprenoid biosynthesis, mevalonate pathway (module M00095, partly present)
1) Acetyl-CoA <=> Acetoacetyl-CoA. 2 Acetyl-CoA <=> CoA + Acetoacetyl-CoA (R00238, EC 2.3.1.16, 2.3.1.9). Catalysed by acetyl-CoA C-acetyltransferase: acat1 (129698132), acat2 (129699588); acetyl-CoA acyltransferase 2: acaa2 (129711954); acetyl-CoA acyltransferase: hadhb (129697176).
2) Acetoacetyl-CoA + Acetyl-CoA <=> (S)-3-Hydroxy-3-methylglutaryl-CoA. (S)-3-Hydroxy-3-methylglutaryl-CoA + CoA <=> Acetyl-CoA + H2O + Acetoacetyl-CoA (R01978, EC 2.3.3.10). Catalysed by hydroxymethylglutaryl-CoA synthase: hmgcs1 (129695286).
3) (S)-3-Hydroxy-3-methylglutaryl-CoA <=> (R)-Mevalonate. (R)-Mevalonate + CoA + 2 NADP+ <=> (S)-3-Hydroxy-3-methylglutaryl-CoA + 2 NADPH + 2 H+ (R02082, EC 1.1.1.34). Catalysed by hydroxymethylglutaryl-CoA reductase (NADPH): hmgcra (129695300).
4) (R)-Mevalonate <=> (R)-5-Phosphomevalonate. ATP + (R)-Mevalonate <=> ADP + (R)-5-Phosphomevalonate (R02245, EC 2.7.1.36). Catalysed by mevalonate kinase: mvk (129709187).
5) (R)-5-Phosphomevalonate <=> (R)-5-Diphosphomevalonate. Reaction R03245. No gene is listed for this step.
6) (R)-5-Diphosphomevalonate <=> Isopentenyl diphosphate. ATP + (R)-5-Diphosphomevalonate <=> ADP + Orthophosphate + Isopentenyl diphosphate + CO2 (R01121, EC 4.1.1.33). Catalysed by diphosphomevalonate decarboxylase: mvda (129705438).
7) Isopentenyl diphosphate <=> Dimethylallyl diphosphate (R01123, EC 5.3.3.2). Catalysed by isopentenyl-diphosphate Delta-isomerase: idi1 (129714956).

Ornithine-ammonia cycle (module M00978, partly present)
1) Ammonia <=> L-Glutamine. ATP + L-Glutamate + Ammonia <=> ADP + Orthophosphate + L-Glutamine (R00253, EC 6.3.1.2). Catalysed by glutamine synthetase: 129701080, 129711923.
2) L-Glutamine <=> Carbamoyl phosphate. 2 ATP + L-Glutamine + HCO3- + H2O <=> 2 ADP + Orthophosphate + L-Glutamate + Carbamoyl phosphate (R00575, EC 6.3.5.5). Catalysed by carbamoyl-phosphate synthase / aspartate carbamoyltransferase / dihydroorotase: cad (129697189).
3) Carbamoyl phosphate <=> L-Citrulline. Carbamoyl phosphate + L-Ornithine <=> Orthophosphate + L-Citrulline (R01398, EC 2.1.3.3). Catalysed by ornithine carbamoyltransferase: otc (129702690).
4) L-Citrulline <=> N-(L-Arginino)succinate. ATP + L-Citrulline + L-Aspartate <=> AMP + Diphosphate + N-(L-Arginino)succinate (R01954, EC 6.3.4.5). Catalysed by argininosuccinate synthase: ass1 (129711989).
5) N-(L-Arginino)succinate <=> L-Arginine. N-(L-Arginino)succinate <=> Fumarate + L-Arginine (R01086, EC 4.3.2.1). Catalysed by argininosuccinate lyase: 129710806.
6) L-Arginine <=> CO2 + Ammonia. Reaction R13308. No gene is listed for this step.

C10-C20 isoprenoid biosynthesis, bacteria (module M00364, partly present)
1) Dimethylallyl diphosphate + Isopentenyl diphosphate <=> Geranyl diphosphate. Dimethylallyl diphosphate + Isopentenyl diphosphate <=> Diphosphate + Geranyl diphosphate (R01658, EC 2.5.1.1). Catalysed by geranylgeranyl diphosphate synthase, type III: ggps1 (129696990).
2) Geranyl diphosphate + Isopentenyl diphosphate <=> trans,trans-Farnesyl diphosphate. Geranyl diphosphate + Isopentenyl diphosphate <=> Diphosphate + trans,trans-Farnesyl diphosphate (R02003, EC 2.5.1.10). Catalysed by geranylgeranyl diphosphate synthase, type III: ggps1.
3) trans,trans-Farnesyl diphosphate + Isopentenyl diphosphate <=> Geranylgeranyl diphosphate. trans,trans-Farnesyl diphosphate + Isopentenyl diphosphate <=> Diphosphate + Geranylgeranyl diphosphate (R02061, EC 2.5.1.29). Catalysed by geranylgeranyl diphosphate synthase, type III: ggps1.

Further reactions
- Obtusifoliol <=> 4alpha-Methyl-5alpha-ergosta-8,14,24(28)-trien-3beta-ol. Obtusifoliol + 3 [Reduced NADPH---hemoprotein reductase] + 3 Oxygen <=> 4alpha-Methyl-5alpha-ergosta-8,14,24(28)-trien-3beta-ol + Formate + 3 [Oxidized NADPH---hemoprotein reductase] + 4 H2O (R05731, EC 1.14.14.154). Catalysed by sterol 14alpha-demethylase: cyp51a1.
- Delta7-Avenasterol <=> 5-Dehydroavenasterol. Delta7-Avenasterol + 2 Ferrocytochrome b5 + Oxygen + 2 H+ <=> 5-Dehydroavenasterol + 2 Ferricytochrome b5 + 2 H2O (R07486, EC 1.14.19.20). Catalysed by Delta7-sterol 5-desaturase: sc5d.
- 5-Dehydroavenasterol <=> Isofucosterol (R07487, EC 1.3.1.21). Catalysed by 7-dehydrocholesterol reductase: dhcr7 (129705587).
- Isofucosterol <=> beta-Sitosterol. Isofucosterol + NADPH + H+ <=> beta-Sitosterol + NADP+ (R07488, EC 1.3.1.-). Catalysed by Delta24-sterol reductase: dhcr24 (129700840).
- 5-Dehydroepisterol <=> 24-Methylenecholesterol (R07492, EC 1.3.1.21). Catalysed by 7-dehydrocholesterol reductase: dhcr7.
- 24-Methylenecholesterol <=> Campesterol. 24-Methylenecholesterol + NADPH + H+ <=> Campesterol + NADP+ (R07493, EC 1.3.1.-). Catalysed by Delta24-sterol reductase: dhcr24.
- OPC8-CoA <=> trans-2-Enoyl-OPC8-CoA. OPC8-CoA + FAD <=> trans-2-Enoyl-OPC8-CoA + FADH2 (R07888, EC 1.3.3.6). Catalysed by acyl-CoA oxidase: acox1 (129708409).
- OPC6-CoA <=> trans-2-Enoyl-OPC6-CoA. OPC6-CoA + FAD <=> trans-2-Enoyl-OPC6-CoA + FADH2 (R07892, EC 1.3.3.6). Catalysed by acyl-CoA oxidase: acox1.
- OPC4-CoA <=> trans-2-Enoyl-OPC4-CoA. OPC4-CoA + FAD <=> trans-2-Enoyl-OPC4-CoA + FADH2 (R07896, EC 1.3.3.6). Catalysed by acyl-CoA oxidase: acox1.
- 3-Methyl-2-oxobutanoic acid <=> L-Valine. L-Valine + 2-Oxoglutarate <=> 3-Methyl-2-oxobutanoic acid + L-Glutamate (R01214, EC 2.6.1.42). Catalysed by branched-chain amino acid aminotransferase: bcat1 (129707667), 129713842.
- (S)-3-Methyl-2-oxopentanoic acid <=> L-Isoleucine. L-Isoleucine + 2-Oxoglutarate <=> (S)-3-Methyl-2-oxopentanoic acid + L-Glutamate (R02199, EC 2.6.1.42). Catalysed by branched-chain amino acid aminotransferase: bcat1, 129713842.
- L-Glutamate <=> L-Glutamyl-tRNA(Glu). tRNA(Glu) + L-Glutamate + ATP <=> L-Glutamyl-tRNA(Glu) + Diphosphate + AMP (R05578, EC 6.1.1.17). Catalysed by glutamyl-tRNA synthetase: ears2 (129706799); bifunctional glutamyl/prolyl-tRNA synthetase: eprs1 (129699706).
- Riboflavin <=> FMN. ATP + Riboflavin <=> ADP + FMN (R00549, EC 2.7.1.26). Catalysed by riboflavin kinase: rfk (129695764).
- FMN <=> FAD. ATP + FMN <=> Diphosphate + FAD (R00161, EC 2.7.7.2). Catalysed by FAD synthetase: 129693840.
- 4-Hydroxybenzoate + all-trans-Polyprenyl diphosphate <=> 4-Hydroxy-3-polyprenylbenzoate. all-trans-Polyprenyl diphosphate + 4-Hydroxybenzoate <=> 4-Hydroxy-3-polyprenylbenzoate + Diphosphate (R05000, EC 2.5.1.39). Catalysed by 4-hydroxybenzoate polyprenyltransferase: coq2 (129699585).
- 2-Methoxy-6-all-trans-polyprenyl-1,4-benzoquinol <=> 5-Methoxy-2-methyl-3-(all-trans-polyprenyl)benzene-1,4-diol. S-Adenosyl-L-methionine + 2-Methoxy-6-all-trans-polyprenyl-1,4-benzoquinol <=> S-Adenosyl-L-homocysteine + 5-Methoxy-2-methyl-3-(all-trans-polyprenyl)benzene-1,4-diol (R09737, EC 2.1.1.201). Catalysed by 2-methoxy-6-polyprenyl-1,4-benzoquinol methylase: coq5 (129709129).
- 5-Methoxy-2-methyl-3-(all-trans-polyprenyl)benzene-1,4-diol <=> 3-Demethylubiquinol. 5-Methoxy-2-methyl-3-(all-trans-polyprenyl)benzene-1,4-diol + Reduced acceptor + Oxygen <=> 3-Demethylubiquinol + Acceptor + H2O (R12067, EC 1.14.99.60). Catalysed by 3-demethoxyubiquinol 3-hydroxylase: coq7 (129706604).
- D-Fructose 6-phosphate <=> D-Mannose 6-phosphate. D-Mannose 6-phosphate <=> D-Fructose 6-phosphate (R00772, EC 5.3.1.8). Catalysed by mannose-6-phosphate isomerase: mpi (129713476).
- D-Mannose 6-phosphate <=> D-Mannose 1-phosphate (R01818, EC 5.4.2.8). Catalysed by phosphomannomutase: pmm2 (129706629), 129713707.
- D-Mannose 1-phosphate <=> GDP-mannose. GTP + D-Mannose 1-phosphate <=> Diphosphate + GDP-mannose (R00885, EC 2.7.7.13). Catalysed by mannose-1-phosphate guanylyltransferase: gmppb (129704609), 129716358.
- L-Methionine <=> S-Adenosyl-L-methionine. Orthophosphate + Diphosphate + S-Adenosyl-L-methionine <=> ATP + L-Methionine + H2O (R00177, EC 2.5.1.6). Catalysed by S-adenosylmethionine synthetase: mat2b (129701596), 129713046, mat2aa (129713417).
- L-Tryptophan <=> Tryptamine. L-Tryptophan <=> Tryptamine + CO2 (R00685, EC 4.1.1.105, 4.1.1.28). Catalysed by aromatic-L-amino-acid/L-tryptophan decarboxylase: 129710410, 129710425.
- Citrate <=> cis-Aconitate. Citrate <=> cis-Aconitate + H2O (R01325, EC 4.2.1.3). Catalysed by aconitate hydratase: aco1 (129695488), aco2 (129713851).
- cis-Aconitate <=> Isocitrate. Isocitrate <=> cis-Aconitate + H2O (R01900, EC 4.2.1.3). Catalysed by aconitate hydratase: aco1, aco2.
- (S)-Malate <=> Oxaloacetate. (S)-Malate + NAD+ <=> Oxaloacetate + NADH + H+ (R00342, EC 1.1.1.37). Catalysed by malate dehydrogenase: mdh1ab (129699252), 129715390; malate dehydrogenase: mdh2 (129710689).
- Amylose <=> Starch (R02110, EC 2.4.1.18). Catalysed by 1,4-alpha-glucan branching enzyme: 129703091.
- L-Aspartate <=> beta-Alanine. L-Aspartate <=> beta-Alanine + CO2 (R00489, EC 4.1.1.11, 4.1.1.15). Catalysed by glutamate decarboxylase: 129698775, gad2 (129707281); sulfinoalanine decarboxylase / aspartate 1-decarboxylase: 129706424, 129714775.
- dTDP-glucose <=> dTDP-4-oxo-6-deoxy-D-glucose. dTDP-glucose <=> dTDP-4-oxo-6-deoxy-D-glucose + H2O (R06513, EC 4.2.1.46). Catalysed by dTDP-glucose 4,6-dehydratase: 129698005.
- Phenylpyruvate <=> L-Phenylalanine. L-Phenylalanine + 2-Oxoglutarate <=> Phenylpyruvate + L-Glutamate (R00694, EC 2.6.1.1, 2.6.1.5). Catalysed by tyrosine aminotransferase: tat (129715082); aspartate aminotransferase, cytoplasmic: got1 (129704132), 129713337; aspartate aminotransferase, mitochondrial: got2a (129705244).
- 24-Methylenecholesterol <=> 24-epi-Campesterol. 24-Methylenecholesterol + NADPH + H+ <=> 24-epi-Campesterol + NADP+ (R11096, EC 1.3.1.-). Catalysed by Delta24-sterol reductase: dhcr24.
- trans,trans-Farnesyl diphosphate <=> ditrans,polycis-Polyprenyl diphosphate. trans,trans-Farnesyl diphosphate + n Isopentenyl diphosphate <=> ditrans,polycis-Polyprenyl diphosphate + n Diphosphate (R05556, EC 2.5.1.87). Catalysed by ditrans,polycis-polyprenyl diphosphate synthase: dhdds (129709801); dehydrodolichyl diphosphate syntase complex subunit NUS1: nus1 (129697315).
- trans,trans-Farnesyl diphosphate <=> all-trans-Decaprenyl diphosphate. trans,trans-Farnesyl diphosphate + 7 Isopentenyl diphosphate <=> all-trans-Decaprenyl diphosphate + 7 Diphosphate (R09249, EC 2.5.1.91). Catalysed by decaprenyl-diphosphate synthase subunit 1: pdss1 (129707255); decaprenyl-diphosphate synthase subunit 2: pdss2 (129696896).
- trans,trans-Farnesyl diphosphate <=> S-Farnesyl protein. trans,trans-Farnesyl diphosphate + Protein-cysteine <=> S-Farnesyl protein + Diphosphate (R09844, EC 2.5.1.58). Catalysed by protein farnesyltransferase subunit beta: fntb (129700358); protein farnesyltransferase/geranylgeranyltransferase type-1 subunit alpha: fnta (129701235).
- S-Farnesyl protein <=> Protein C-terminal S-farnesyl-L-cysteine. S-Farnesyl protein + H2O <=> Protein C-terminal S-farnesyl-L-cysteine + Peptide (R09845, EC 3.4.24.84). Catalysed by STE24 endopeptidase: zmpste24 (129709902); intramembrane prenyl-peptidase: rce1a (129714972).
- Protein C-terminal S-farnesyl-L-cysteine <=> Protein C-terminal S-farnesyl-L-cysteine methyl ester. S-Adenosyl-L-methionine + Protein C-terminal S-farnesyl-L-cysteine <=> S-Adenosyl-L-homocysteine + Protein C-terminal S-farnesyl-L-cysteine methyl ester (R04496, EC 2.1.1.100). Catalysed by protein-S-isoprenylcysteine O-methyltransferase: icmt (129711598).
- Farnesylcysteine <=> 2-trans,6-trans-Farnesal. Farnesylcysteine + Oxygen + H2O <=> 2-trans,6-trans-Farnesal + L-Cysteine + Hydrogen peroxide (R09562, EC 1.8.3.5, 1.8.3.6). Catalysed by prenylcysteine oxidase / farnesylcysteine lyase: 129701658, 129713250.
- Lanosterol <=> 4,4-Dimethyl-5alpha-cholesta-8,14,24-trien-3beta-ol. Lanosterol + 6 Reduced ferredoxin + 6 H+ + 3 Oxygen <=> 4,4-Dimethyl-5alpha-cholesta-8,14,24-trien-3beta-ol + Formate + 6 Oxidized ferredoxin + 4 H2O (R12323, EC 1.14.15.36). Catalysed by sterol 14alpha-demethylase: cyp51a1.
- Zymosterol <=> 5alpha-Cholest-8-en-3beta-ol. Zymosterol + NADPH + H+ <=> 5alpha-Cholest-8-en-3beta-ol + NADP+ (R07498, EC 1.3.1.72). Catalysed by Delta24-sterol reductase: dhcr24.
- Acyl-carrier protein + Malonyl-CoA <=> Malonyl-[acyl-carrier protein]. Malonyl-CoA + Acyl-carrier protein <=> CoA + Malonyl-[acyl-carrier protein] (R01626, EC 2.3.1.39). Catalysed by [acyl-carrier-protein] S-malonyltransferase: mcat (129706094).
- Acetyl-CoA + Oxaloacetate <=> Citrate. ATP + Citrate + CoA <=> ADP + Orthophosphate + Acetyl-CoA + Oxaloacetate (R00352, EC 2.3.3.8). Catalysed by ATP citrate (pro-S)-lyase: aclya (129710147).
- Acetyl-CoA <=> Malonyl-CoA. ATP + Acetyl-CoA + HCO3- <=> ADP + Orthophosphate + Malonyl-CoA (R00742, EC 6.4.1.2). Catalysed by acetyl-CoA carboxylase / biotin carboxylase 2: acacb (129709189); acetyl-CoA carboxylase / biotin carboxylase 1: acaca (129710854).
- Acetaldehyde <=> Acetate. Acetaldehyde + NAD+ + H2O <=> Acetate + NADH + H+ (R00710, EC 1.2.1.3). Catalysed by aldehyde dehydrogenase (NAD+): 129709155, 129710558, 129710561, 129713971; aldehyde dehydrogenase family 9 member A1: aldh9a1a.1 (129701198); aldehyde dehydrogenase family 7 member A1: aldh7a1 (129695789).
- Acetate <=> Acetyl-CoA. ATP + Acetate + CoA <=> AMP + Diphosphate + Acetyl-CoA (R00235, EC 6.2.1.1). Catalysed by acetyl-CoA synthetase: 129696236, acss1 (129699820), 129700010, acss2 (129707550).
- Propanoyl-CoA + Acetyl-CoA <=> 2-Methylacetoacetyl-CoA. Propanoyl-CoA + Acetyl-CoA <=> CoA + 2-Methylacetoacetyl-CoA (R00927, EC 2.3.1.16). Catalysed by acetyl-CoA acyltransferase 2: acaa2; acetyl-CoA acyltransferase: hadhb.
- Very-long-chain acyl-CoA + Malonyl-CoA <=> Very-long-chain 3-oxoacyl-CoA. Very-long-chain acyl-CoA + Malonyl-CoA <=> Very-long-chain 3-oxoacyl-CoA + CO2 + CoA (R10825, EC 2.3.1.199). Catalysed by elongation of very long chain fatty acids protein 6: elovl6 (129703184), 129712916; elongation of very long chain fatty acids protein 2: elovl2 (129707913); elongation of very long chain fatty acids protein 5: elovl5 (129697522), 129712927; elongation of very long chain fatty acids protein 1: 129700804; elongation of very long chain fatty acids protein 4: elovl4a (129697473), 129700868; elongation of very long chain fatty acids protein 7: elovl7a (129696690).
- Malonyl-CoA <=> Dodecanoyl-[acyl-carrier protein]. Malonyl-CoA + Acetyl-CoA <=> Dodecanoyl-[acyl-carrier protein] (R11671). Catalysed by [acyl-carrier-protein] S-malonyltransferase: mcat.
- 4-Hydroxybenzoate + all-trans-Nonaprenyl diphosphate <=> 3-Nonaprenyl-4-hydroxybenzoate. all-trans-Nonaprenyl diphosphate + 4-Hydroxybenzoate <=> Diphosphate + 3-Nonaprenyl-4-hydroxybenzoate (R07273, EC 2.5.1.39). Catalysed by 4-hydroxybenzoate polyprenyltransferase: coq2.
- (9Z,12Z,15Z)-Octadecatrienoic acid <=> Stearidonic acid. (9Z,12Z,15Z)-Octadecatrienoic acid + Reduced acceptor + Oxygen <=> Stearidonic acid + Acceptor + 2 H2O (R07861, EC 1.14.19.-). Catalysed by acyl-CoA 6-desaturase (Delta-6 desaturase): fads2 (129705771).
- L-Aspartate <=> Oxaloacetate. L-Aspartate + 2-Oxoglutarate <=> Oxaloacetate + L-Glutamate (R00355, EC 2.6.1.1). Catalysed by aspartate aminotransferase, cytoplasmic: got1, 129713337; aspartate aminotransferase, mitochondrial: got2a.
- Pyruvate <=> Phosphoenolpyruvate. ATP + Pyruvate <=> ADP + Phosphoenolpyruvate (R00200, EC 2.7.1.40). Catalysed by pyruvate kinase: pkma (129713678).
- Pyruvate <=> Acetyl-CoA. Pyruvate + CoA + NAD+ <=> Acetyl-CoA + CO2 + NADH + H+ (R00209, EC 1.2.1.104). Catalysed by pyruvate dehydrogenase E1 component subunit alpha: 129702884; pyruvate dehydrogenase E1 component subunit beta: pdhb (129704472); dihydrolipoyl dehydrogenase: dldh; pyruvate dehydrogenase E2 component (dihydrolipoyllysine-residue acetyltransferase): dlat (129712328).
- Oxaloacetate <=> Phosphoenolpyruvate. GTP + Oxaloacetate <=> GDP + Phosphoenolpyruvate + CO2 (R00431, EC 4.1.1.32). Catalysed by phosphoenolpyruvate carboxykinase (GTP): 129707212, 129707213.
- Oxaloacetate <=> Phosphoenolpyruvate. ITP + Oxaloacetate <=> IDP + Phosphoenolpyruvate + CO2 (R00726, EC 4.1.1.32). Catalysed by phosphoenolpyruvate carboxykinase (GTP): 129707212, 129707213.
- Sinapyl alcohol <=> Syringyl lignin (R03919, EC 1.11.1.7). Catalysed by peroxiredoxin 6: 129694262, 129715104.
- 3,4-Dihydroxy-L-phenylalanine <=> Dopamine. 3,4-Dihydroxy-L-phenylalanine <=> Dopamine + CO2 (R02080, EC 4.1.1.28). Catalysed by aromatic-L-amino-acid/L-tryptophan decarboxylase: 129710410, 129710425.
- Dopamine <=> 3,4-Dihydroxyphenylacetaldehyde. Dopamine + H2O + Oxygen <=> 3,4-Dihydroxyphenylacetaldehyde + Ammonia + Hydrogen peroxide (R04300, EC 1.4.3.21, 1.4.3.4). Catalysed by monoamine oxidase: 129702194, maoa (129702711); primary-amine oxidase: aoc2 (129710273).
- L-Tyrosine <=> 3,4-Dihydroxy-L-phenylalanine. L-Tyrosine + Oxygen <=> 3,4-Dihydroxy-L-phenylalanine + H2O (R00731, EC 1.14.18.1). Catalysed by tyrosinase: tyr (129698248).
- L-Tyrosine <=> 3-(4-Hydroxyphenyl)pyruvate. L-Tyrosine + 2-Oxoglutarate <=> 3-(4-Hydroxyphenyl)pyruvate + L-Glutamate (R00734, EC 2.6.1.1, 2.6.1.5). Catalysed by tyrosine aminotransferase: tat; aspartate aminotransferase, cytoplasmic: got1, 129713337; aspartate aminotransferase, mitochondrial: got2a.
- L-Tyrosine <=> Tyramine. L-Tyrosine <=> Tyramine + CO2 (R00736, EC 4.1.1.28). Catalysed by aromatic-L-amino-acid/L-tryptophan decarboxylase: 129710410, 129710425.
- Tyramine <=> Dopamine. Tyramine + Oxygen + NADH + H+ <=> Dopamine + NAD+ + H2O (R02383, EC 1.14.18.1). Catalysed by tyrosinase: tyr.
- L-Tyrosine <=> 3,4-Dihydroxy-L-phenylalanine. L-Tyrosine + Tetrahydrobiopterin + Oxygen <=> 3,4-Dihydroxy-L-phenylalanine + 4a-Hydroxytetrahydrobiopterin (R07212, EC 1.14.16.2). Catalysed by tyrosine 3-monooxygenase: th (129705837), th2 (129706325).
- Coniferyl alcohol <=> Guaiacyl lignin (R02596, EC 1.11.1.7). Catalysed by peroxiredoxin 6: 129694262, 129715104.
- 4-Coumaryl alcohol <=> p-Hydroxyphenyl lignin (R04007, EC 1.11.1.7). Catalysed by peroxiredoxin 6: 129694262, 129715104.
- Dimethylallyl diphosphate <=> tRNA containing 6-isopentenyladenosine. Dimethylallyl diphosphate + tRNA adenine <=> Diphosphate + tRNA containing 6-isopentenyladenosine (R01122, EC 2.5.1.75). Catalysed by tRNA dimethylallyltransferase: trit1 (129709637).
- Menaquinol <=> 2,3-Epoxymenaquinone. 2,3-Epoxymenaquinone + Gla protein + H2O <=> Menaquinol + Gla protein precursor + CO2 + Oxygen (R09991, EC 4.1.1.90). Catalysed by vitamin K-dependent gamma-carboxylase: ggcx (129713416).
- Menaquinone <=> 2,3-Epoxymenaquinone. 2,3-Epoxymenaquinone + Dithiothreitol <=> Menaquinone + Oxidized dithiothreitol + H2O (R09992, EC 1.17.4.4). Catalysed by vitamin-K-epoxide reductase (warfarin-sensitive): vkorc1l1 (129710805).
- Phylloquinone <=> Vitamin K1 epoxide. Phylloquinone + Oxidized dithiothreitol + H2O <=> Vitamin K1 epoxide + Dithiothreitol (R03511, EC 1.17.4.4). Catalysed by vitamin-K-epoxide reductase (warfarin-sensitive): vkorc1l1.
- Phylloquinol <=> Vitamin K1 epoxide. Gla protein + Vitamin K1 epoxide + H2O <=> Gla protein precursor + Phylloquinol + CO2 + Oxygen (R05144, EC 4.1.1.90). Catalysed by vitamin K-dependent gamma-carboxylase: ggcx.
- L-Histidine <=> Histamine. L-Histidine <=> Histamine + CO2 (R01167, EC 4.1.1.22). Catalysed by histidine decarboxylase: hdc (129712678).
- 2-Oxoglutarate <=> Succinyl-CoA. 2-Oxoglutarate + CoA + NAD+ <=> Succinyl-CoA + CO2 + NADH + H+ (R08549, EC 1.2.1.105). Catalysed by 2-oxoglutarate dehydrogenase E1 component: 129712906, 129713403; dihydrolipoyl dehydrogenase: dldh; 2-oxoglutarate dehydrogenase E2 component (dihydrolipoamide succinyltransferase): dlst (129699995).
- L-Glutamate <=> L-Glutamyl 5-phosphate. ATP + L-Glutamate <=> ADP + L-Glutamyl 5-phosphate (R00239, EC 2.7.2.11). Catalysed by delta-1-pyrroline-5-carboxylate synthetase: aldh18a1 (129704205).
- L-Glutamate <=> N-Acetyl-L-glutamate. Acetyl-CoA + L-Glutamate <=> CoA + N-Acetyl-L-glutamate (R00259, EC 2.3.1.1). Catalysed by N-acetylglutamate synthase: nags (129710324).
- Uroporphyrinogen I <=> Coproporphyrinogen I. Uroporphyrinogen I <=> Coproporphyrinogen I + 4 CO2 (R04972, EC 4.1.1.37). Catalysed by uroporphyrinogen decarboxylase: urod.
- Coproporphyrinogen III <=> Coproporphyrin III. Coproporphyrinogen III + 3 Oxygen <=> Coproporphyrin III + 3 Hydrogen peroxide (R04178, EC 1.3.3.15). Catalysed by protoporphyrinogen/coproporphyrinogen III oxidase: ppox.
- Heme <=> Biliverdin. Heme + 3 [Reduced NADPH---hemoprotein reductase] + 3 Oxygen <=> Biliverdin + CO + Fe2+ + 3 [Oxidized NADPH---hemoprotein reductase] + 3 H2O (R00311, EC 1.14.14.18). Catalysed by heme oxygenase 2: 129706894.
- Heme <=> Heme O. Heme + H2O + trans,trans-Farnesyl diphosphate <=> Heme O + Diphosphate (R07411, EC 2.5.1.141). Catalysed by heme o synthase: cox10 (129708102).
- Heme O <=> Heme A. Heme O + H2O + 2 Acceptor <=> Heme A + 2 Reduced acceptor (R07412, EC 1.17.99.9). Catalysed by heme a synthase: cox15 (129704143).
- 3-Phospho-D-glycerate <=> 3-Phospho-D-glyceroyl phosphate. ATP + 3-Phospho-D-glycerate <=> ADP + 3-Phospho-D-glyceroyl phosphate (R01512, EC 2.7.2.3). Catalysed by phosphoglycerate kinase: pgk1 (129702024).
- 3-Phospho-D-glycerate <=> 3-Phosphonooxypyruvate. 3-Phospho-D-glycerate + NAD+ <=> 3-Phosphonooxypyruvate + NADH + H+ (R01513, EC 1.1.1.95). Catalysed by D-3-phosphoglycerate dehydrogenase / 2-oxoglutarate reductase: phgdh (129698766).
- L-Serine <=> Pyruvate. L-Serine <=> Pyruvate + Ammonia (R00220, EC 4.3.1.17, 4.3.1.19). Catalysed by L-serine/L-threonine ammonia-lyase: sdsl (129709328).
- L-Serine <=> O-Phospho-L-serine. O-Phospho-L-serine + H2O <=> L-Serine + Orthophosphate (R00582, EC 3.1.3.3). Catalysed by phosphoserine phosphatase: psph (129710789).
- O-Phospho-L-serine <=> 3-Phosphonooxypyruvate. O-Phospho-L-serine + 2-Oxoglutarate <=> 3-Phosphonooxypyruvate + L-Glutamate (R04173, EC 2.6.1.52). Catalysed by phosphoserine aminotransferase: psat1 (129695754), 129709821.
- L-Serine <=> L-Cysteine. L-Serine + Hydrogen sulfide <=> L-Cysteine + H2O (R00891, EC 4.2.1.22). Catalysed by cystathionine beta-synthase: cbsa (129703088).
- L-Serine <=> L-Cystathionine. L-Serine + L-Homocysteine <=> L-Cystathionine + H2O (R01290, EC 4.2.1.22). Catalysed by cystathionine beta-synthase: cbsa.
- L-Cystathionine <=> L-Cysteine. L-Cystathionine + H2O <=> L-Cysteine + Ammonia + 2-Oxobutanoate (R01001, EC 4.4.1.1). Catalysed by cystathionine gamma-lyase: 129701001.
- L-Cystathionine <=> L-Homocysteine. L-Cystathionine + H2O <=> L-Homocysteine + Ammonia + Pyruvate (R01286, EC 4.4.1.13). Catalysed by kynurenine---oxoglutarate transaminase / cysteine-S-conjugate beta-lyase / glutamine---phenylpyruvate transaminase: 129700731, 129711975.
- L-Homocysteine <=> L-Methionine. 5-Methyltetrahydrofolate + L-Homocysteine <=> Tetrahydrofolate + L-Methionine (R00946, EC 2.1.1.13). Catalysed by 5-methyltetrahydrofolate--homocysteine methyltransferase: mtr (129699872).
- 2-Oxo-5-methylthiopentanoic acid <=> Homomethionine. 2-Oxo-5-methylthiopentanoic acid + L-Amino acid <=> Homomethionine + 2-Oxo acid (R08622, EC 2.6.1.-). Catalysed by branched-chain amino acid aminotransferase: bcat1, 129713842.
- L-Homocysteine <=> L-Methionine. Betaine + L-Homocysteine <=> N,N-Dimethylglycine + L-Methionine (R02821, EC 2.1.1.5). Catalysed by betaine-homocysteine S-methyltransferase: 129694867, 129714267.
- L-Homocysteine <=> L-Methionine. S-Methyl-L-methionine + L-Homocysteine <=> 2 L-Methionine (R11063, EC 2.1.1.10). Catalysed by homocysteine S-methyltransferase: zgc:172121 (129698305).
- D-Glycerate <=> 2-Phospho-D-glycerate. D-Glycerate + ATP <=> 2-Phospho-D-glycerate + ADP (R08572, EC 2.7.1.165). Catalysed by glycerate 2-kinase: glyctk (129704729).
- 2-Phospho-D-glycerate <=> Phosphoenolpyruvate. 2-Phospho-D-glycerate <=> Phosphoenolpyruvate + H2O (R00658, EC 4.2.1.11). Catalysed by enolase 1/2/3: eno1a (129711726); enolase 4: eno4 (129704054).
- 2-Phospho-D-glycerate <=> 3-Phospho-D-glycerate (R01518, EC 5.4.2.11). Catalysed by 2,3-bisphosphoglycerate-dependent phosphoglycerate mutase: pgam1b (129704147), 129713408; bisphosphoglycerate/phosphoglycerate mutase: bpgm (129707707).
- Ammonia <=> L-Glutamine. L-Glutamine + H2O <=> L-Glutamate + Ammonia (R00256, EC 3.5.1.2, 6.3.5.5). Catalysed by glutaminase: 129698643, 129714675; carbamoyl-phosphate synthase / aspartate carbamoyltransferase / dihydroorotase: cad.
- L-Proline <=> (S)-1-Pyrroline-5-carboxylate. L-Proline + NAD+ <=> (S)-1-Pyrroline-5-carboxylate + NADH + H+ (R01248, EC 1.5.1.2). Catalysed by pyrroline-5-carboxylate reductase: pycr3 (129705638), pycr1a (129708204).
- L-Proline <=> (S)-1-Pyrroline-5-carboxylate. L-Proline + NADP+ <=> (S)-1-Pyrroline-5-carboxylate + NADPH + H+ (R01251, EC 1.5.1.2). Catalysed by pyrroline-5-carboxylate reductase: pycr3, pycr1a.
- L-Proline <=> (S)-1-Pyrroline-5-carboxylate. L-Proline + Quinone <=> (S)-1-Pyrroline-5-carboxylate + Hydroquinone (R01253, EC 1.5.5.2). Catalysed by proline dehydrogenase: 129709458.
- ATP + Glycerol <=> ADP + sn-Glycerol 3-phosphate (R00847, EC 2.7.1.30). Catalysed by glycerol kinase: gk (129702652).
- ATP + Glycerone <=> ADP + Glycerone phosphate (R01011, EC 2.7.1.29). Catalysed by triose/dihydroxyacetone kinase / FAD-AMP lyase (cyclizing): tkfc (129705830), 129705831.
- ADP <=> ATP. ATP + H2O <=> ADP + Orthophosphate (R00086, EC 3.6.1.15, 3.6.1.5, 3.6.1.-). Catalysed by adenosinetriphosphatase: 129712186; apyrase: entpd3 (129696636), entpd1 (129704206); nucleoside-triphosphatase: ntpcr (129697006).
- ATP + 1-Acylglycerol <=> ADP + 1-Acyl-sn-glycerol 3-phosphate (R02757, EC 2.7.1.94). Catalysed by acylglycerol kinase: agk (129706112).
- Links 1-Acylglycerol and Glycerol. 1-Acylglycerol + H2O <=> Glycerol + Fatty acid (R01351, EC 3.1.1.23). Catalysed by acylglycerol lipase: 129704679, 129704680; abhydrolase domain-containing protein 16A: abhd16a (129695195).
- Links D-Glyceraldehyde and D-Glycerate. D-Glyceraldehyde + NAD+ + H2O <=> D-Glycerate + NADH + H+ (R01752, EC 1.2.1.3). Catalysed by aldehyde dehydrogenase (NAD+): 129709155, 129710558, 129710561, 129713971; aldehyde dehydrogenase family 9 member A1: aldh9a1a.1; aldehyde dehydrogenase family 7 member A1: aldh7a1.
- Links Glycerol and Triacylglycerol. Glycerol + Fatty acid <=> Triacylglycerol (R01350, EC 3.1.1.34). Catalysed by lipoprotein lipase: 129711216, 129711217.
- Links Triacylglycerol and 1,2-Diacyl-sn-glycerol. Triacylglycerol + H2O <=> 1,2-Diacyl-sn-glycerol + Fatty acid (R02250, EC 3.1.1.3). Catalysed by bile salt-stimulated lipase: 129712066; patatin-like phospholipase domain-containing protein 3: pnpla3 (129706170); pancreatic triacylglycerol lipase: 129704183; pancreatic lipase-related protein 1: 129704049; patatin-like phospholipase domain-containing protein 2: pnpla2 (129705845); hepatic triacylglycerol lipase: lipca (129712638); endothelial lipase: 129711851.
- 1,2-Diacyl-sn-glycerol <=> Phosphatidate. Phosphatidate + H2O <=> 1,2-Diacyl-sn-glycerol + Orthophosphate (R02239, EC 3.1.3.4). Catalysed by phospholipid phosphatase: plpp1a (129696488), plpp3 (129700890), plpp2a (129711331), 129714492; phosphatidate phosphatase LPIN: lpin2 (129696365), lpin1a (129697099), 129707360; diacylglycerol diphosphate phosphatase / phosphatidate phosphatase: plpp4 (129704013), 129713235.
- Phosphatidylserine <=> Phosphatidylethanolamine. Phosphatidylserine <=> Phosphatidylethanolamine + CO2 (R02055, EC 4.1.1.65). Catalysed by phosphatidylserine decarboxylase: pisd (129709523).
- Phosphatidylethanolamine <=> Phosphatidate. Phosphatidylethanolamine + H2O <=> Ethanolamine + Phosphatidate (R02051, EC 3.1.4.4). Catalysed by phospholipase D1/2: 129703416; phospholipase D3/4: 129700291, pld3 (129714235), 129715505.
